glycerol degradation III in an organism or community that the file does not name
Subsystem of input (galaxyproject/tools-iuc), a genome-scale metabolic model of an organism or community that the file does not name. It holds 4 reactions and 2 genes.
The model file names no subsystems; reactions are grouped by the subsystem or pathway that their identifiers have in BiGG, VMH, KEGG or MetaCyc, so a group may be only a fragment of its pathway.

1. glycerol hydro-lyase (3-hydroxypropanal-forming) (rxn00768_c0), EC 4.2.1.30
   Glycerol -> H2O + 3-Hydroxypropanal  (cytosol)
   Genes: sp_P09373_PFLB_ECOLI or sp_P32674_GRE1_ECOLI

2. Glycerol hydro-lyase (rxn00769_c0), EC 4.2.1.30
   Glycerol -> H2O + Lactaldehyde  (cytosol)
   Genes: sp_P09373_PFLB_ECOLI or sp_P32674_GRE1_ECOLI

3. Glycerol hydro-lyase (rxn15106_c0), EC 4.2.1.30
   Glycerol -> H2O + L-Lactaldehyde  (cytosol)
   Genes: sp_P09373_PFLB_ECOLI or sp_P32674_GRE1_ECOLI

4. Glycerol hydro-lyase (rxn15107_c0), EC 4.2.1.30
   Glycerol -> H2O + D-Lactaldehyde  (cytosol)
   Genes: sp_P09373_PFLB_ECOLI or sp_P32674_GRE1_ECOLI

Genes: sp_P09373_PFLB_ECOLI, sp_P32674_GRE1_ECOLI